Propanoate metabolism in Mycobacterium kansasii
Subsystem of 1768.39 (emmamglass/ProbioticsAndWomensHealth), a genome-scale metabolic model of Mycobacterium kansasii. It holds 6 reactions and 11 genes.
The model file names no subsystems; reactions are grouped by the subsystem or pathway that their identifiers have in BiGG, VMH, KEGG or MetaCyc, so a group may be only a fragment of its pathway.
Identifiers like mkn:MKAN_04185 are KEGG genes, often of other species, which seem to stand in for this genome's matching genes.

1. ATP:propanoate adenyltransferase, EC 6.2.1.1, 6.2.1.17
   Propionate + ATP → Propionyladenylate + PPi  (cytosol)
   Genes: mkn:MKAN_04185 or mgi:Mflv_4983 or mkn:MKAN_09980 or lok:Loa_02491 or mkn:MKAN_12780 or thb:N186_05780

2. Propionyladenylate:Coa Propionyltransferase, EC 6.2.1.1, 6.2.1.17
   CoA + Propionyladenylate ⇌ AMP + H+ + Propionyl-CoA  (cytosol)
   Genes: mkn:MKAN_04185 or mgi:Mflv_4983 or mkn:MKAN_09980 or lok:Loa_02491 or mkn:MKAN_12780 or thb:N186_05780

3. PTAALT-RXN, EC 2.3.1.-, 2.3.1.222, 2.3.1.8
   Phosphate + Propionyl-CoA ⇌ Propionyl phosphate + CoA  (cytosol)
   Genes: mkn:MKAN_17815

4. ATP:propanoate phosphotransferase, EC 2.7.2.1, 2.7.2.15
   ATP + Propionate ⇌ ADP + Propionyl phosphate  (cytosol)
   Genes: mkn:MKAN_17820

5. 2-Hydroxybutane-1,2,3-tricarboxylate hydro-lyase, EC 4.2.1.79
   2-Methylcitrate ⇌ cis-2-Methylaconitate + H2O  (cytosol)
   Genes: paby:Ga0080574_TMP4997 or mfj:MFLOJ_33150

6. Malonyl-Coa:Pyruvate Carboxytransferase, EC 2.1.3.1
   Pyruvate + Malonyl-CoA ⇌ Acetyl-CoA + Oxaloacetate  (cytosol)
   Genes: bsol:FSW04_00200

Genes: mkn:MKAN_04185, mgi:Mflv_4983, mkn:MKAN_09980, lok:Loa_02491, mkn:MKAN_12780, thb:N186_05780, paby:Ga0080574_TMP4997, mfj:MFLOJ_33150, mkn:MKAN_17815, mkn:MKAN_17820, bsol:FSW04_00200